Glucosinolate biosynthesis in Macrococcus caseolyticus (strain JCSC5402)
Subsystem of Path2Models BMID000000140841, a genome-scale metabolic model of Macrococcus caseolyticus (strain JCSC5402). It holds 3 reactions and 3 genes.
The model assigns no subsystems; reactions are grouped by the KEGG pathway of their KEGG reaction, so a group may be only a fragment of its pathway. Arrows are two-way because the pipeline did not curate directions.

reaction | equation | compartment | EC | gene rule | PMID
L-Valine:2-oxoglutarate aminotransferase | 3-methyl-2-oxobutanoate + L-glutamate <-> L-valine zwitterion + 2-oxoglutarate | intracellular | 2.6.1.42, 2.6.1.6 | MCCL_1855 or MCCL_1161 or MetaCyc_GI03_1905_MONOMER | -
L-Isoleucine:2-oxoglutarate aminotransferase | 2-oxoglutarate + L-isoleucine zwitterion <-> (S)-3-methyl-2-oxovalerate + L-glutamate | intracellular | 2.6.1.42, 2.6.1.67 | MCCL_1855 or MCCL_1161 or MetaCyc_GI03_1905_MONOMER | -
L-Leucine:2-oxoglutarate aminotransferase | 4-methyl-2-oxopentanoate + L-glutamate <-> L-leucine zwitterion + 2-oxoglutarate | intracellular | 2.6.1.42, 2.6.1.6, 2.6.1.67 | MCCL_1855 or MCCL_1161 or MetaCyc_GI03_1905_MONOMER | -

Genes: MCCL_1855, MCCL_1161, MetaCyc_GI03_1905_MONOMER